One subsystem of SRR9275430.asm1 (Gibbons-Lab/2021_microbiome_course_data), a genome-scale metabolic model of an organism or community that the file does not name: 6 reactions and 3 genes.
The model file names no subsystems; reactions are grouped by the subsystem or pathway that their identifiers have in BiGG, VMH, KEGG or MetaCyc, so a group may be only a fragment of its pathway.

- ATP + (R)-Glycerate => 3-Phospho-D-glycerate + ADP + H+ in the cytosol. Glycerate kinase, encoded by k141_49_126.
- Sn-Glycero-3-phosphocholine + H2O => Choline + Glycerol 3-phosphate + H+ in the extracellular space. Glycerophosphodiester phosphodiesterase (Glycerophosphocholine), encoded by k141_29_13.
- Glycerophosphoglycerol + H2O => Glycerol 3-phosphate + Glycerol + H+ in the extracellular space. Glycerophosphodiester phosphodiesterase (Glycerophosphoethanolamine), encoded by k141_29_13.
- Glycerophosphoserine + H2O => Glycerol 3-phosphate + H+ + L-Serine in the extracellular space. Glycerophosphodiester phosphodiesterase (Glycerophosphoserine), encoded by k141_29_13.
- Glycerophosphoglycerol [extracellular space] + H2O [cytosol] => Glycerol 3-phosphate [cytosol] + Glycerol [cytosol] + H+ [cytosol]. Glycerophosphodiester phosphodiesterase (Glycerophosphoglycerol), encoded by k141_29_13.
- H2O + Nicotinamide adenine dinucleotide <=> AMP + NMN + 2 H+ in the cytosol. NAD diphosphatase, peroxisomal, encoded by k141_12_79.

Subsystem: Lipid Metabolism